mko_bigg_model (xinlia/BuildGEM): arsenic detoxification (mammals)
Organism: Methylomonas koyamae
1 reaction.
The model file names no subsystems; reactions are grouped by the subsystem or pathway that their identifiers have in BiGG, VMH, KEGG or MetaCyc, so a group may be only a fragment of its pathway.

Boundary reactions, extracellular space, leaves the system: Arsenite.